AGORA2 Escherichia coli B str REL606: genome-scale metabolic model of Escherichia coli B str REL606 (version 2.01)
AGORA2 reconstructs the metabolism of human-associated microbes: drafts from KBase/ModelSEED refined with the DEMETER pipeline (Heinken et al. 2023, PMID 36658342).

The model has 3601 reactions, 3125 metabolites and 1383 genes. Metabolites by compartment: cytosol 1995, extracellular space 565, periplasm 565.

Subsystems (reactions, genes):
- Transport, periplasmatic: 1161, 0
- Exchange/demand reaction: 585, 112
- Glycerophospholipid metabolism: 203, 71
- Drug metabolism: 184, 3
- Fatty acid synthesis: 133, 13
- Nucleotide interconversion: 87, 74
- Arginine and proline metabolism: 44, 67
- Cell wall biosynthesis: 39, 39
- Glycolysis/gluconeogenesis: 38, 71
- Reactions with no subsystem: 38, 16
- Xenobiotics metabolism: 36, 40
- Phenylalanine metabolism: 34, 37
- Pyruvate metabolism: 33, 69
- Valine, leucine, and isoleucine metabolism: 32, 37
- Lipopolysaccharide biosynthesis: 31, 33
- Pentose and glucuronate interconversions: 30, 52
- Pentose phosphate pathway: 29, 43
- Folate metabolism: 29, 33
- Ubiquinone and other terpenoid-quinone biosynthesis: 28, 18
- Methionine and cysteine metabolism: 27, 39
- Fructose and mannose metabolism: 27, 43
- Citric acid cycle: 26, 38
- Starch and sucrose metabolism: 26, 35
- Flavonoid, isoflavonoid, and polyphenol metabolism: 24, 21
- Pyrimidine synthesis: 23, 22
- Glycine, serine, alanine, and threonine metabolism: 22, 38
- Lysine metabolism: 21, 23
- Vitamin B12 metabolism: 21, 15
- Glyoxylate and dicarboxylate metabolism: 20, 42
- Terpenoid backbone biosynthesis: 20, 16
- Tyrosine metabolism: 19, 31
- Biotin metabolism: 19, 12
- Fatty acid oxidation: 19, 20
- NAD metabolism: 19, 24
- Tryptophan metabolism: 18, 27
- Peptide metabolism: 18, 10
- Propanoate metabolism: 17, 32
- Purine catabolism: 17, 23
- Pyrimidine catabolism: 16, 18
- Aminosugar metabolism: 16, 29
- Histidine metabolism: 16, 19
- Miscellaneous: 15, 29
- Thiamine metabolism: 15, 22
- Vitamin B2 metabolism: 15, 18
- Vitamin B6 metabolism: 14, 18
- Galactose metabolism: 14, 23
- Sulfur metabolism: 13, 21
- Purine synthesis: 13, 13
- CoA synthesis: 12, 10
- Glutamate metabolism: 12, 20
- Alanine and aspartate metabolism: 12, 16
- Glutathione metabolism: 11, 24
- Sphingolipid metabolism: 10, 7
- Inositol phosphate metabolism: 10, 9
- Butanoate metabolism: 9, 10
- Heme synthesis: 9, 11
- Beta-alanine metabolism: 8, 18
- Urea cycle: 8, 18
- Ascorbate and aldarate metabolism: 7, 12
- Plant polysaccharide degradation: 7, 6
- Nitrogen metabolism: 7, 6
- Aminobenzoate degradation: 6, 6
- Bile acid metabolism: 6, 2
- Nucleotide sugar metabolism: 6, 16
- N-glycan degradation: 6, 6
- Others: 6, 8
- Vitamin A metabolism: 6, 12
- Methane metabolism: 5, 6
- O-glycan degradation: 5, 2
- Unassigned: 5, 8
- Nucleotide salvage pathway: 4, 6
- Phenylpropanoid biosynthesis: 4, 2
- Cholesterol metabolism: 4, 3
- Squalene and cholesterol synthesis: 4, 6
- Primary amine metabolism: 4, 5
- Geraniol degradation: 4, 8
- Fluorobenzoate degradation: 3, 1
- Benzoate degradation: 3, 2
- Tetrahydrobiopterin metabolism: 3, 2
- Fatty acid biosynthesis: 3, 2
- ROS detoxification: 3, 9
- Zeatin biosynthesis: 2, 2
- Toluene degradation: 2, 3
- Atrazine degradation: 2, 2
- Oxidative phosphorylation: 2, 3
- Steroid metabolism: 2, 4
- Biosynthesis of siderophore group nonribosomal peptides: 2, 5
- Polyketide sugar unit biosynthesis: 2, 2
- Diterpenoid biosynthesis: 2, 1
- tRNA Charging: 2, 3
- Bile acid synthesis: 2, 11
- Taurine and hypotaurine metabolism: 2, 7
- Histone phosphorylation: 2, 5
- Limonene and pinene degradation: 2, 2
- Naphthalene degradation: 2, 4
- CoA catabolism: 2, 3
- Selenoamino acid metabolism: 2, 6
- Carbon fixation pathways in prokaryotes: 1, 4
- Ether lipid metabolism: 1, 1
- Transport, extracellular: 1, 0
- C5-branched dibasic acid metabolism: 1, 2
- Nicotine degradation: 1, 1
- Heparan sulfate degradation: 1, 1
- Glycosphingolipid metabolism: 1, 2
- Arachidonic acid metabolism: 1, 2
- D-Arginine and D-ornithine metabolism: 1, 2
- Cyanoamino acid metabolism: 1, 2
- Lipoate metabolism: 1, 2
- Carbon fixation in photosynthetic organisms: 1, 1
- Isoquinoline alkaloid biosynthesis: 1, 1